One subsystem of iJO1366 (dn8-bit/Muacc), a genome-scale metabolic model of Escherichia coli str. K-12 substr. MG1655: 219 reactions and 179 genes (part 2 of 2).

107. Pyridoxine 5'-phosphate synthase
   O-Phospho-4-hydroxy-L-threonine + Nicotinamide adenine dinucleotide + 1-deoxy-D-xylulose 5-phosphate => H+ + Nicotinamide adenine dinucleotide - reduced + 2 H2O + Pyridoxine 5'-phosphate + CO2 + Phosphate  (cytoplasm)
   Genes: pdxA and pdxJ

108. Pyridoxine 5-phosphate phosphatase, EC 3.1.3.74
   H2O + Pyridoxine 5'-phosphate => Pyridoxine + Phosphate  (cytoplasm)
   Genes: ybhA

109. pyridoxine kinase, EC 2.7.1.35
   Pyridoxine + ATP => H+ + Pyridoxine 5'-phosphate + ADP  (cytoplasm)
   Genes: pdxK

110. pyridoxine 5'-phosphate oxidase, EC 1.4.3.5
   Pyridoxine 5'-phosphate + O2 => Hydrogen peroxide + Pyridoxal 5'-phosphate  (cytoplasm)
   Genes: pdxH

111. pyridoxine 5'-phosphate oxidase (anaerboic
   Nicotinamide adenine dinucleotide + Pyridoxine 5'-phosphate => H+ + Pyridoxal 5'-phosphate + Nicotinamide adenine dinucleotide - reduced  (cytoplasm)

112. 2-succinyl-5-enolpyruvyl-6-hydroxy-3-cyclohexene-1-carboxylate synthase, EC 2.2.1.9
   H+ + Isochorismate + 2-Oxoglutarate => 2-succinyl-5-enolpyruvyl-6-hydroxy-3-cyclohexene-1-carboxylate + CO2  (cytoplasm)
   Genes: menD

113. 2-succinyl-6-hydroxy-2,4-cyclohexadiene 1-carboxylate synthase, EC 4.2.99.20
   2-succinyl-5-enolpyruvyl-6-hydroxy-3-cyclohexene-1-carboxylate => 2-Succinyl-6-hydroxy-2,4-cyclohexadiene-1-carboxylate + Pyruvate  (cytoplasm)
   Genes: menH

114. O-succinylbenzoate-CoA synthase, EC 4.2.1.113
   2-Succinyl-6-hydroxy-2,4-cyclohexadiene-1-carboxylate => o-Succinylbenzoate + H2O  (cytoplasm)
   Genes: menC

115. o-succinylbenzoate-CoA ligase, EC 6.2.1.26
   o-Succinylbenzoate + Coenzyme A + ATP => AMP + Diphosphate + O-Succinylbenzoyl-CoA  (cytoplasm)
   Genes: menE

116. 1,4-dihydroxy-2-napthoyl-CoA synthase
   H+ + O-Succinylbenzoyl-CoA => H2O + 1,4-dihydroxy-2-napthoyl-CoA  (cytoplasm)
   Genes: menB

117. 1,4-dihydroxy-2-napthoyl-CoA thioesterase
   H2O + 1,4-dihydroxy-2-napthoyl-CoA => 1,4-Dihydroxy-2-naphthoate + H+ + Coenzyme A  (cytoplasm)
   Genes: ybgC

118. L-aspartate oxidase
   Menaquinone 8 + L-Aspartate => H+ + Menaquinol 8 + Iminoaspartate  (cytoplasm)
   Genes: nadB

119. quinolinate synthase, EC 2.5.1.72
   Dihydroxyacetone phosphate + Iminoaspartate => 2 H2O + Phosphate + Quinolinate  (cytoplasm)
   Genes: nadA

120. nicotinate-nucleotide diphosphorylase (carboxylating), EC 2.4.2.19
   2 H+ + 5-Phospho-alpha-D-ribose 1-diphosphate + Quinolinate => Diphosphate + Nicotinate D-ribonucleotide + CO2  (cytoplasm)
   Genes: nadC

121. Nicotinate-nucleotide dimethylbenzimidazole phosphoribosyltransferase, EC 2.4.2.21
   Nicotinate D-ribonucleotide + 5,6-Dimethylbenzimidazole => H+ + Nicotinate + N1-(5-Phospho-alpha-D-ribosyl)-5,6-dimethylbenzimidazole  (cytoplasm)
   Genes: cobT

122. alpha-ribazole 5-phosphate phosphatase, EC 3.1.3.73
   N1-(5-Phospho-alpha-D-ribosyl)-5,6-dimethylbenzimidazole + H2O => N1-(alpha-D-ribosyl)-5,6-dimethylbenzimidazole + Phosphate  (cytoplasm)
   Genes: cobC

123. nicotinic acid mononucleotide pyrophosphorylase, EC 2.4.2.11
   Nicotinate + ATP + H2O + 5-Phospho-alpha-D-ribose 1-diphosphate => Diphosphate + Nicotinate D-ribonucleotide + Phosphate + ADP  (cytoplasm)
   Genes: pncB

124. L-aspartate oxidase, EC 1.5.99
   Fumarate + L-Aspartate => H+ + Iminoaspartate + Succinate  (cytoplasm)
   Genes: nadB

125. L-aspartate oxidase
   L-Aspartate + Ubiquinone-8 => H+ + Ubiquinol-8 + Iminoaspartate  (cytoplasm)
   Genes: nadB

126. L-aspartate oxidase, EC 1.4.3.16
   L-Aspartate + O2 => H+ + Hydrogen peroxide + Iminoaspartate  (cytoplasm)
   Genes: nadB

127. tyrosine lyase, EC 4.1.99.19
   S-Adenosyl-L-methionine + Nicotinamide adenine dinucleotide phosphate - reduced + L-Tyrosine => p-Cresol + Nicotinamide adenine dinucleotide phosphate + L-Methionine + H+ + 5'-Deoxyadenosine + dehydroglycine  (cytoplasm)
   Genes: thiG

128. aspartate 1-decarboxylase, EC 4.1.1.11
   H+ + L-Aspartate => beta-Alanine + CO2  (cytoplasm)
   Genes: panD

129. pantothenate synthase, EC 6.3.2.1
   (R)-Pantoate + ATP + beta-Alanine => AMP + (R)-Pantothenate + Diphosphate + H+  (cytoplasm)
   Genes: panC

130. pantothenate kinase, EC 2.7.1.33
   (R)-Pantothenate + ATP => H+ + D-4'-Phosphopantothenate + ADP  (cytoplasm)
   Genes: coaA

131. phosphopantothenate-cysteine ligase, EC 6.3.2.5
   CTP + L-Cysteine + D-4'-Phosphopantothenate => Diphosphate + N-((R)-4-Phosphopantothenoyl)-L-cysteine + H+ + CMP  (cytoplasm)
   Genes: dfp

132. phosphopantothenoylcysteine decarboxylase, EC 4.1.1.36
   N-((R)-4-Phosphopantothenoyl)-L-cysteine + H+ => Pantetheine 4'-phosphate + CO2  (cytoplasm)
   Genes: dfp

133. pantetheine-phosphate adenylyltransferase, EC 2.7.7.3
   H+ + ATP + Pantetheine 4'-phosphate => Diphosphate + Dephospho-CoA  (cytoplasm)
   Genes: coaD

134. triphosphoribosyl-dephospho-CoA synthase, EC 2.4.2.52
   Dephospho-CoA + ATP => 2'-(5''-triphosphoribosyl)-3'-dephospho-CoA + Adenine  (cytoplasm)
   Genes: citG

135. dephospho-CoA kinase, EC 2.7.1.24
   Dephospho-CoA + ATP => H+ + Coenzyme A + ADP  (cytoplasm)
   Genes: coaE

136. Lipoyl(octanoyl) transferase
   Octanoyl-ACP (n-C8:0ACP) + H+ => octanoate (protein bound) + acyl carrier protein  (cytoplasm)
   Genes: lipB

137. NAD diphosphatase, EC 3.6.1.22
   Nicotinamide adenine dinucleotide + H2O => AMP + 2 H+ + NMN  (cytoplasm)
   Genes: nudC or ligA

138. NMN nucleosidase, EC 3.2.2.14
   H2O + NMN => H+ + alpha-D-Ribose 5-phosphate + Nicotinamide  (cytoplasm)

139. nicotinamidase, EC 3.5.1.19
   Nicotinamide + H2O => Nicotinate + Ammonium  (cytoplasm)
   Genes: pncA

140. nicotinamide-nucleotide amidase, EC 3.5.1.42
   H2O + NMN => Nicotinate D-ribonucleotide + Ammonium  (cytoplasm)

141. nicotinamide-nucleotide adenylyltransferase, EC 2.7.7.1
   H+ + ATP + NMN => Diphosphate + Nicotinamide adenine dinucleotide  (cytoplasm)
   Genes: nadR or nadD

142. Malonyl-CoA methyltransferase
   S-Adenosyl-L-methionine + Malonyl-CoA => malonyl-CoA methyl ester + S-Adenosyl-L-homocysteine  (cytoplasm)
   Genes: bioC

143. 3-Oxo-glutaryl-[ACP] methyl ester synthase
   H+ + malonyl-CoA methyl ester + Malonyl-[acyl-carrier protein] => Coenzyme A + 3-Oxo-glutaryl-[acyl-carrier protein] methyl ester + CO2  (cytoplasm)
   Genes: fabH

144. 3-Oxo-glutaryl-[ACP] methyl ester reductase, EC 1.1.1.100
   H+ + 3-Oxo-glutaryl-[acyl-carrier protein] methyl ester + Nicotinamide adenine dinucleotide phosphate - reduced => Nicotinamide adenine dinucleotide phosphate + 3-Hydroxyglutaryl-[acyl-carrier protein] methyl ester  (cytoplasm)
   Genes: fabG

145. 3-Oxo-glutaryl-[ACP] methyl ester dehydratase, EC 4.2.1.59
   3-Hydroxyglutaryl-[acyl-carrier protein] methyl ester => Enoylglutaryl-[acyl-carrier protein] methyl ester + H2O  (cytoplasm)
   Genes: fabZ

146. Enoylglutaryl-[ACP] methyl ester reductase, EC 1.3.1.10
   Enoylglutaryl-[acyl-carrier protein] methyl ester + H+ + Nicotinamide adenine dinucleotide phosphate - reduced => Nicotinamide adenine dinucleotide phosphate + Glutaryl-[acyl-carrier protein] methyl ester  (cytoplasm)
   Genes: fabI

147. 3-Oxo-pimeloyl-[ACP] methyl ester synthase, EC 2.3.1.41
   H+ + Malonyl-[acyl-carrier protein] + Glutaryl-[acyl-carrier protein] methyl ester => 3-Oxo-pimeloyl-[acyl-carrier protein] methyl ester + CO2 + acyl carrier protein  (cytoplasm)
   Genes: fabB

148. 3-Oxo-pimeloyl-[ACP] methyl ester reductase, EC 1.1.1.100
   H+ + Nicotinamide adenine dinucleotide phosphate - reduced + 3-Oxo-pimeloyl-[acyl-carrier protein] methyl ester => Nicotinamide adenine dinucleotide phosphate + 3-Hydroxypimeloyl-[acyl-carrier protein] methyl ester  (cytoplasm)
   Genes: fabG

149. 3-Oxo-pimeloyl-[ACP] methyl ester dehydratase, EC 4.2.1.59
   3-Hydroxypimeloyl-[acyl-carrier protein] methyl ester => H2O + Enoylpimeloyl-[acyl-carrier protein] methyl ester  (cytoplasm)
   Genes: fabZ

150. Enoylpimeloyl-[ACP] methyl ester reductase, EC 1.3.1.10
   H+ + Nicotinamide adenine dinucleotide phosphate - reduced + Enoylpimeloyl-[acyl-carrier protein] methyl ester => Nicotinamide adenine dinucleotide phosphate + Pimeloyl-[acyl-carrier protein] methyl ester  (cytoplasm)
   Genes: fabI

151. Pimeloyl-[ACP] methyl ester esterase, EC 3.1.1.85
   Pimeloyl-[acyl-carrier protein] methyl ester + H2O => Pimeloyl-[acyl-carrier protein] + Methanol  (cytoplasm)
   Genes: bioH

152. 1-Deoxy-D-xylulose kinase, EC 2.7.1
   ATP + 1-deoxy-D-xylulose => H+ + 1-deoxy-D-xylulose 5-phosphate + ADP  (cytoplasm)
   Genes: xylB

153. NAD synthase (nh3), EC 6.3.1.5
   ATP + Ammonium + Deamino-NAD+ => AMP + Diphosphate + H+ + Nicotinamide adenine dinucleotide  (cytoplasm)
   Genes: nadE

154. Lipoate-ATP adenylate transferase, EC 2.7.7.63, 6.3.1.20
   ATP + Lipoate => Diphosphate + lipoyl-AMP  (cytoplasm)
   Genes: lplA

155. Lipoyl-adenylate protein ligase
   lipoyl-AMP => AMP + lipoate (protein bound)  (cytoplasm)
   Genes: lplA

156. glutathione hydralase (periplasmic), EC 3.4.19, 3.4.19.13
   H2O + Reduced glutathione => L-Glutamate + Cys-Gly  (periplasm)
   Genes: ggt

157. Isochorismate Synthase
   chorismate => Isochorismate  (cytoplasm)
   Genes: entC

158. FAD reductase, EC 1.5.1.36, 1.5.1.37, 1.5.1.45
   H+ + Nicotinamide adenine dinucleotide - reduced + Flavin adenine dinucleotide oxidized => Flavin adenine dinucleotide reduced + Nicotinamide adenine dinucleotide  (cytoplasm)
   Genes: fre

159. acyl-carrier protein synthase, EC 2.7.8.7
   apoprotein + Coenzyme A => H+ + Adenosine 3',5'-bisphosphate + acyl carrier protein  (cytoplasm)
   Genes: acpT or acpS

160. hydroxymethylpyrimidine kinase (ATP), EC 2.7.1.49
   ATP + 4-Amino-5-hydroxymethyl-2-methylpyrimidine => H+ + 4-Amino-2-methyl-5-phosphomethylpyrimidine + ADP  (cytoplasm)
   Genes: thiD or pdxK

161. phosphomethylpyrimidine kinase, EC 2.7.4.7
   ATP + 4-Amino-2-methyl-5-phosphomethylpyrimidine => 2-Methyl-4-amino-5-hydroxymethylpyrimidine diphosphate + ADP  (cytoplasm)
   Genes: thiD

162. 2-Methyl-4-amino-5-hydroxymethylpyrimidine diphosphatase
   H2O + 2-Methyl-4-amino-5-hydroxymethylpyrimidine diphosphate => H+ + Phosphate + 4-Amino-2-methyl-5-phosphomethylpyrimidine  (cytoplasm)
   Genes: cof or nudJ

163. Erythrose 4-phosphate dehydrogenase, EC 1.2.1.72
   Nicotinamide adenine dinucleotide + D-Erythrose 4-phosphate + H2O <=> 2 H+ + Nicotinamide adenine dinucleotide - reduced + 4-Phospho-D-erythronate  (cytoplasm)
   Genes: epd or gapA

164. Erythronate 4-phosphate (4per) dehydrogenase, EC 1.1.1.290
   Nicotinamide adenine dinucleotide + 4-Phospho-D-erythronate <=> H+ + 2-Oxo-3-hydroxy-4-phosphobutanoate + Nicotinamide adenine dinucleotide - reduced  (cytoplasm)
   Genes: pdxB

165. O-Phospho-4-hydroxy-L-threonine:2-oxoglutarate aminotransferase, EC 2.6.1.52
   2-Oxo-3-hydroxy-4-phosphobutanoate + L-Glutamate <=> O-Phospho-4-hydroxy-L-threonine + 2-Oxoglutarate  (cytoplasm)
   Genes: serC

166. 4-Hydroxy-L-threonine synthase, EC 4.2.3, 4.2.3.1
   O-Phospho-4-hydroxy-L-threonine + H2O => 4-Hydroxy-L-threonine + Phosphate  (cytoplasm)
   Genes: thrC

167. GTP diphosphokinase, EC 2.7.6.5
   ATP + GTP => AMP + H+ + Guanosine 3'-diphosphate 5'-triphosphate  (cytoplasm)
   Genes: relA

168. guanosine 3'-diphosphate 5'-triphosphate 3'-diphosphatase, EC 3.1.7.2
   H2O + Guanosine 3'-diphosphate 5'-triphosphate => Diphosphate + GTP  (cytoplasm)
   Genes: spoT

169. guanosine-5'-triphosphate,3'-diphosphate diphosphatase, EC 3.6.1.40
   H2O + Guanosine 3'-diphosphate 5'-triphosphate => H+ + Guanosine 3',5'-bis(diphosphate) + Phosphate  (cytoplasm)
   Genes: gpp

170. 3-methyl-2-oxobutanoate hydroxymethyltransferase, EC 2.1.2.11
   3-Methyl-2-oxobutanoate + H2O + 5,10-Methylenetetrahydrofolate => 5,6,7,8-Tetrahydrofolate + 2-Dehydropantoate  (cytoplasm)
   Genes: panB

171. 2-dehydropantoate 2-reductase, EC 1.1.1.169
   H+ + Nicotinamide adenine dinucleotide phosphate - reduced + 2-Dehydropantoate => Nicotinamide adenine dinucleotide phosphate + (R)-Pantoate  (cytoplasm)
   Genes: panE or ilvC

172. FAD reductase, EC 1.5.1.30, 1.5.1.45
   H+ + Nicotinamide adenine dinucleotide phosphate - reduced + Flavin adenine dinucleotide oxidized => Nicotinamide adenine dinucleotide phosphate + Flavin adenine dinucleotide reduced  (cytoplasm)
   Genes: cysI and cysJ

173. hydroxyethylthiazole kinase, EC 2.7.1.50
   ATP + 4-Methyl-5-(2-hydroxyethyl)-thiazole => H+ + ADP + 4-Methyl-5-(2-phosphoethyl)-thiazole  (cytoplasm)
   Genes: thiM

174. Chorismate pyruvate lyase, EC 4.1.3.40
   chorismate => Pyruvate + 4-Hydroxybenzoate  (cytoplasm)
   Genes: ubiC

175. GTP cyclohydrolase II (25drapp), EC 3.5.4.25
   3 H2O + GTP => Diphosphate + 2 H+ + Formate + 2,5-Diamino-6-(ribosylamino)-4-(3H)-pyrimidinone 5'-phosphate  (cytoplasm)
   Genes: ribA

176. diaminohydroxyphosphoribosylaminopryrimidine deaminase (25drapp), EC 3.5.4.26
   H+ + H2O + 2,5-Diamino-6-(ribosylamino)-4-(3H)-pyrimidinone 5'-phosphate => Ammonium + 5-Amino-6-(5'-phosphoribosylamino)uracil  (cytoplasm)
   Genes: ribD

177. 5-amino-6-(5-phosphoribosylamino)uracil reductase, EC 1.1.1.193
   H+ + Nicotinamide adenine dinucleotide phosphate - reduced + 5-Amino-6-(5'-phosphoribosylamino)uracil => Nicotinamide adenine dinucleotide phosphate + 5-Amino-6-(5'-phosphoribitylamino)uracil  (cytoplasm)
   Genes: ribD

178. pyrimidine phosphatase, EC 3.1.3.-, 3.1.3.104
   H2O + 5-Amino-6-(5'-phosphoribitylamino)uracil => 4-(1-D-Ribitylamino)-5-aminouracil + Phosphate  (cytoplasm)

179. riboflavin synthase, EC 2.5.1.9
   4-(1-D-Ribitylamino)-5-aminouracil + 3,4-dihydroxy-2-butanone 4-phosphate => 2 H2O + Phosphate + 6,7-Dimethyl-8-(1-D-ribityl)lumazine  (cytoplasm)
   Genes: ribC

180. riboflavin synthase, EC 2.5.1.9
   2 6,7-Dimethyl-8-(1-D-ribityl)lumazine => Riboflavin + 4-(1-D-Ribitylamino)-5-aminouracil  (cytoplasm)
   Genes: ribE

181. flavin reductase (NAD), EC 1.5.1.30
   Riboflavin + H+ + Nicotinamide adenine dinucleotide - reduced => Nicotinamide adenine dinucleotide + Reduced riboflavin  (cytoplasm)
   Genes: fre

182. riboflavin kinase, EC 2.7.1.26
   Riboflavin + ATP => H+ + FMN + ADP  (cytoplasm)
   Genes: ribF

183. FMN reductase, EC 1.5.1.-, 1.5.1.38, 1.5.1.39
   H+ + FMN + Nicotinamide adenine dinucleotide phosphate - reduced => Nicotinamide adenine dinucleotide phosphate + Reduced FMN  (cytoplasm)
   Genes: (fre or ssuE) or (cysI and cysJ)

184. FMN reductase, EC 1.5.1.-, 1.5.1.36, 1.5.1.39
   H+ + FMN + Nicotinamide adenine dinucleotide - reduced => Nicotinamide adenine dinucleotide + Reduced FMN  (cytoplasm)
   Genes: ssuE or fre

185. FMN adenylyltransferase, EC 2.7.7.2
   H+ + FMN + ATP => Diphosphate + Flavin adenine dinucleotide oxidized  (cytoplasm)
   Genes: ribF

186. flavin reductase, EC 1.5.1.30
   Riboflavin + H+ + Nicotinamide adenine dinucleotide phosphate - reduced => Nicotinamide adenine dinucleotide phosphate + Reduced riboflavin  (cytoplasm)
   Genes: fre or (cysI and cysJ)

187. cyclic pyranopterin monophosphate synthase, EC 4.1.99.18
   H2O + GTP => cyclic pyranopterin monophosphate + Diphosphate  (cytoplasm)
   Genes: moaA and moaC

188. Octanoate non-lipoylated apo domain ligase
   H+ + ATP + octanoate (n-C8:0) => AMP + Diphosphate + octanoate (protein bound)  (cytoplasm)
   Genes: lplA

189. NAD nucleosidase, EC 3.2.2.5
   Nicotinamide adenine dinucleotide + H2O => H+ + ADPribose + Nicotinamide  (cytoplasm)

190. NAD kinase, EC 2.7.1.23
   Nicotinamide adenine dinucleotide + ATP => Nicotinamide adenine dinucleotide phosphate + H+ + ADP  (cytoplasm)
   Genes: nadK

191. 4-amino-2-methyl-5-phosphomethylpyrimidine synthetase
   Nicotinamide adenine dinucleotide + 5-amino-1-(5-phospho-D-ribosyl)imidazole + H2O => 3 H+ + 2 Formate + Nicotinamide adenine dinucleotide - reduced + 4-Amino-2-methyl-5-phosphomethylpyrimidine  (cytoplasm)
   Genes: thiC

192. Biotin sulfoxide reductase
   H+ + d-biotin d-sulfoxide + Nicotinamide adenine dinucleotide - reduced => Nicotinamide adenine dinucleotide + Biotin + H2O  (cytoplasm)
   Genes: bisC

193. Biotin sulfoxide reductase, EC 1.-.-.-
   H+ + Nicotinamide adenine dinucleotide phosphate - reduced + d-biotin d-sulfoxide => Nicotinamide adenine dinucleotide phosphate + Biotin + H2O  (cytoplasm)
   Genes: bisC

194. glutathione oxidoreductase, EC 1.8.1.7
   Oxidized glutathione + H+ + Nicotinamide adenine dinucleotide phosphate - reduced <=> Nicotinamide adenine dinucleotide phosphate + 2 Reduced glutathione  (cytoplasm)
   Genes: gor

195. formaldehyde glutathione ligase (spontaneous), EC 4.4.1.22
   Reduced glutathione + Formaldehyde <=> hydroxymethylglutathione  (cytoplasm)
   Genes: none (spontaneous)

196. formaldehyde dehydrogenase, EC 1.1.1, 1.1.1.284
   Nicotinamide adenine dinucleotide + hydroxymethylglutathione <=> H+ + Nicotinamide adenine dinucleotide - reduced + S-Formylglutathione  (cytoplasm)
   Genes: frmA

197. S-Formylglutathione hydralase, EC 3.1.2.12
   H2O + S-Formylglutathione => H+ + Formate + Reduced glutathione  (cytoplasm)
   Genes: yeiG or frmB

198. 3,4-Dihydroxy-2-butanone-4-phosphate synthase, EC 4.1.99.12
   D-Ribulose 5-phosphate => H+ + Formate + 3,4-dihydroxy-2-butanone 4-phosphate  (cytoplasm)
   Genes: ribB

199. 4-amino-4-deoxychorismate synthase, EC 2.6.1.85
   chorismate + L-Glutamine => 4-amino-4-deoxychorismate + L-Glutamate  (cytoplasm)
   Genes: pabA and pabB

200. 4-aminobenzoate synthase, EC 4.1.3.38
   4-amino-4-deoxychorismate => 4-Aminobenzoate + H+ + Pyruvate  (cytoplasm)
   Genes: pabC

201. gamma-glutamylcysteine synthetase, EC 6.3.2.2
   ATP + L-Cysteine + L-Glutamate => H+ + gamma-L-Glutamyl-L-cysteine + Phosphate + ADP  (cytoplasm)
   Genes: gshA

202. glutathione synthetase, EC 6.3.2.3
   ATP + gamma-L-Glutamyl-L-cysteine + Glycine => H+ + Reduced glutathione + Phosphate + ADP  (cytoplasm)
   Genes: gshB

203. Glutamyl-tRNA synthetase, EC 6.1.1.17
   tRNA (Glu) + ATP + L-Glutamate => AMP + Diphosphate + L-Glutamyl-tRNA(Glu)  (cytoplasm)
   Genes: gltX

204. glutamyl-tRNA reductase, EC 1.2.1.70
   H+ + L-Glutamyl-tRNA(Glu) + Nicotinamide adenine dinucleotide phosphate - reduced => L-Glutamate 1-semialdehyde + Nicotinamide adenine dinucleotide phosphate + tRNA (Glu)  (cytoplasm)
   Genes: hemA

205. glutamate-1-semialdehyde aminotransferase, EC 5.4.3.8
   L-Glutamate 1-semialdehyde <=> 5-Amino-4-oxopentanoate  (cytoplasm)
   Genes: hemL

206. porphobilinogen synthase, EC 4.2.1.24
   2 5-Amino-4-oxopentanoate => H+ + 2 H2O + Porphobilinogen  (cytoplasm)
   Genes: hemB

207. hydroxymethylbilane synthase, EC 4.3.1.8
   H2O + 4 Porphobilinogen => Hydroxymethylbilane + 4 Ammonium  (cytoplasm)
   Genes: hemC

208. uroporphyrinogen-III synthase, EC 4.2.1.75
   Hydroxymethylbilane => Uroporphyrinogen III + H2O  (cytoplasm)
   Genes: hemD

209. uroporphyrinogen methyltransferase, EC 2.1.1.107
   2 S-Adenosyl-L-methionine + Uroporphyrinogen III => H+ + dihydrosirohydrochlorin + 2 S-Adenosyl-L-homocysteine  (cytoplasm)
   Genes: hemX or cysG

210. sirohydrochlorin dehydrogenase (NAD), EC 1.3.1.76
   Nicotinamide adenine dinucleotide + dihydrosirohydrochlorin => sirohydrochlorin + H+ + Nicotinamide adenine dinucleotide - reduced  (cytoplasm)
   Genes: cysG

211. uroporphyrinogen decarboxylase (uroporphyrinogen III), EC 4.1.1.37
   4 H+ + Uroporphyrinogen III => 4 CO2 + Coproporphyrinogen III  (cytoplasm)
   Genes: hemE

212. coproporphyrinogen oxidase (O2 required), EC 1.3.3.3
   2 H+ + O2 + Coproporphyrinogen III => Protoporphyrinogen IX + 2 H2O + 2 CO2  (cytoplasm)
   Genes: hemF

213. protoporphyrinogen oxidase (aerobic), EC 1.3.3.4
   Protoporphyrinogen IX + 1.5 O2 => Protoporphyrin + 3 H2O  (cytoplasm)
   Genes: hemG

214. protoporphyrinogen oxidase (anaerobic), EC 1.3.3.4
   3 Fumarate + Protoporphyrinogen IX => Protoporphyrin + 3 Succinate  (cytoplasm)
   Genes: hemG

215. Oxygen Independent coproporphyrinogen-III oxidase, EC 1.3.98.3, 1.3.99.22
   2 S-Adenosyl-L-methionine + Coproporphyrinogen III => 2 L-Methionine + Protoporphyrinogen IX + 2 5'-Deoxyadenosine + 2 CO2  (cytoplasm)
   Genes: hemN

216. NADP phosphatase, EC 3.1.3.-, 3.1.3.1, 3.1.3.2
   Nicotinamide adenine dinucleotide phosphate + H2O => Nicotinamide adenine dinucleotide + Phosphate  (cytoplasm)

217. thiamine kinase, EC 2.7.1.89
   Thiamin + ATP => H+ + ADP + Thiamin monophosphate  (cytoplasm)
   Genes: thiK

218. 2,3-dihydroxybenzoylserine hydrolase
   2,3-dihydroxybenzoylserine + H2O => L-Serine + 2,3-Dihydroxybenzoate  (cytoplasm)

219. (L-seryl)adenylate synthase
   H+ + L-Serine + ATP <=> Diphosphate + L-seryl-AMP  (cytoplasm)
   Genes: entF

Subsystem: Cofactor and Prosthetic Group Biosynthesis